One subsystem of bin22.fa_assembly.RAST.mdl (vicru93/Community-scale-metabolic-modelling-in-AD), a genome-scale metabolic model of an organism or community that the file does not name: 20 reactions and 20 genes.
The model file names no subsystems; reactions are grouped by the subsystem or pathway that their identifiers have in BiGG, VMH, KEGG or MetaCyc, so a group may be only a fragment of its pathway.

1. 5-aminolevulinate hydro-lyase (adding 5-aminolevulinate and cyclizing; porphobilinogen-forming), EC 4.2.1.24
   2 5-Aminolevulinate => 2 H2O + H+ + Porphobilinogen  (cytosol)
   Genes: bin22.fa_assembly.RAST.CDS.2841_mRNA and bin22.fa_assembly.RAST.CDS.2841

2. porphobilinogen:(4-[2-carboxyethyl]-3-[carboxymethyl]pyrrol-2-yl)methyltransferase (hydrolysing), EC 2.5.1.61, 4.3.1.8
   H2O + 4 Porphobilinogen => 4 NH3 + Hydroxymethylbilane  (cytosol)
   Genes: bin22.fa_assembly.RAST.CDS.216_mRNA and bin22.fa_assembly.RAST.CDS.216

3. Hydroxymethylbilane hydro-lyase(cyclizing), EC 4.2.1.75
   Hydroxymethylbilane <=> H2O + UroporphyrinogenIII  (cytosol)
   Genes: bin22.fa_assembly.RAST.CDS.215

4. Uroporphyrinogen-III carboxy-lyase, EC 4.1.1.37
   4 H+ + UroporphyrinogenIII => 4 CO2 + CoproporphyrinogenIII  (cytosol)

5. coproporphyrinogen-III:S-adenosyl-L-methionine oxidoreductase(decarboxylating), EC 1.3.98.3, 1.3.99.22
   CoproporphyrinogenIII + 2 S-Adenosyl-L-methionine => 2 CO2 + 2 L-Methionine + ProtoporphyrinogenIX + 2 5'-Deoxyadenosine  (cytosol)

6. L-threonine-O-3-phosphate carboxy-lyase, EC 4.1.1.81
   H+ + L-Threonine phosphate => CO2 + (R)-1-Aminopropan-2-yl phosphate  (cytosol)
   Genes: bin22.fa_assembly.RAST.CDS.1237_mRNA and bin22.fa_assembly.RAST.CDS.1237

7. (S)-4-Amino-5-oxopentanoate 4,5-aminomutase, EC 5.4.3.8
   5-Aminolevulinate <=> L-Glutamate1-semialdehyde  (cytosol)
   Genes: bin22.fa_assembly.RAST.CDS.1713_mRNA and bin22.fa_assembly.RAST.CDS.1713

8. adenosylcobyric acid synthase (glutamine-hydrolysing), EC 6.3.5.10
   4 H2O + 4 ATP + 4 L-Glutamine + Adenosyl cobyrinate diamide => 4 ADP + 4 Phosphate + 4 L-Glutamate + 4 H+ + Adenosylcobyric acid  (cytosol)
   Genes: bin22.fa_assembly.RAST.CDS.132 and bin22.fa_assembly.RAST.CDS.132_mRNA

9. cobyrinate:L-glutamine amido-ligase (ADP-forming), EC 6.3.5.11
   2 H2O + 2 ATP + 2 L-Glutamine + Cobyrinate => 2 ADP + 2 Phosphate + 2 L-Glutamate + 2 H+ + Cob(II)yrinate diamide  (cytosol)
   Genes: bin22.fa_assembly.RAST.CDS.174 and bin22.fa_assembly.RAST.CDS.174_mRNA

10. Nicotinate-nucleotide:dimethylbenzimidazole phospho-D-ribosyltransferase, EC 2.4.2.21
   Nicotinate ribonucleotide + Dimethylbenzimidazole <=> H+ + Niacin + alpha-Ribazole 5'-phosphate  (cytosol)
   Genes: bin22.fa_assembly.RAST.CDS.1605_mRNA and bin22.fa_assembly.RAST.CDS.1605

11. alpha-ribazole 5-phosphate phosphatase, EC 3.1.3.73
   H2O + alpha-Ribazole 5'-phosphate => Phosphate + alpha-Ribazole  (cytosol)

12. Adenosylcobalamin 5'-phosphate synthase, EC 2.7.8.26
   alpha-Ribazole + Adenosylcobinamide-GDP <=> H+ + GMP + Calomide  (cytosol)
   Genes: bin22.fa_assembly.RAST.CDS.1238_mRNA and bin22.fa_assembly.RAST.CDS.1238

13. rxn07588, EC 2.1.1.132, 2.1.1.-
   S-Adenosyl-L-methionine + Cobalt-precorrin 6B <=> S-Adenosyl-homocysteine + H+ + Cobalt-precorrin 7  (cytosol)
   Genes: bin22.fa_assembly.RAST.CDS.175 and bin22.fa_assembly.RAST.CDS.390

14. S-adenosyl-L-methionine:precorrin-7 C15-methyltransferase (C-12-decarboxylating), EC 2.1.1.196
   S-Adenosyl-L-methionine + Cobalt-precorrin 7 => CO2 + S-Adenosyl-homocysteine + Cobalt-precorrin 8  (cytosol)
   Genes: bin22.fa_assembly.RAST.CDS.175 and bin22.fa_assembly.RAST.CDS.390

15. S-adenosyl-L-methionine:cobalt-precorrin-7 C5-methyltransferase, EC 2.1.1.289
   S-Adenosyl-L-methionine + Cobalt-precorrin 7 => S-Adenosyl-homocysteine + H+ + Cobalt-precorrin 8  (cytosol)
   Genes: bin22.fa_assembly.RAST.CDS.175 and bin22.fa_assembly.RAST.CDS.390

16. ATP:cobinamide Cobeta-adenosyltransferase, EC 2.5.1.17
   ATP + H+ + Cobinamide => Triphosphate + Adenosyl cobinamide  (cytosol)

17. Adenosyl cobinamide kinase, EC 2.7.1.156
   ATP + Adenosyl cobinamide => ADP + H+ + Adenosyl cobinamide phosphate  (cytosol)
   Genes: bin22.fa_assembly.RAST.CDS.778

18. Adenosyl cobinamide phosphate guanyltransferase, EC 2.7.7.62
   GTP + Adenosyl cobinamide phosphate => PPi + H+ + Adenosylcobinamide-GDP  (cytosol)
   Genes: bin22.fa_assembly.RAST.CDS.778

19. rxn04413, EC 2.7.1.156
   GTP + Adenosyl cobinamide => GDP + H+ + Adenosyl cobinamide phosphate  (cytosol)
   Genes: bin22.fa_assembly.RAST.CDS.778

20. protoheme ferro-lyase (protoporphyrin-forming), EC 4.99.1.1
   Protoporphyrin + Fe2+ => Heme + 2 H+  (cytosol)

Subsystem: Porphyrin and chlorophyll metabolism